Tyrosine, Tryptophan, and Phenylalanine Metabolism in an organism or community that the file does not name
Subsystem of 2872_or_mb1_mdr_rdr_dp_mb2_lib_bz_fix (JorgeAEP/JorgeEspejel_MasterThesis), a genome-scale metabolic model of an organism or community that the file does not name. It holds 20 reactions and 20 genes.
The model file names no subsystems; reactions are grouped by the subsystem or pathway that their identifiers have in BiGG, VMH, KEGG or MetaCyc, so a group may be only a fragment of its pathway.

1. 3-deoxy-D-arabino-heptulosonate 7-phosphate synthetase, EC 2.5.1.54
   D-Erythrose 4-phosphate + H2O + Phosphoenolpyruvate => 2-Dehydro-3-deoxy-D-arabino-heptonate 7-phosphate + Phosphate  (cytosol)
   Genes: JOKHFD_00102

2. 3-dehydroquinate synthase, EC 4.2.3.4
   2-Dehydro-3-deoxy-D-arabino-heptonate 7-phosphate => 3-Dehydroquinate + Phosphate  (cytosol)
   Genes: JOKHFD_04004

3. 3-dehydroquinate dehydratase, irreversible, EC 4.2.1.10
   3-Dehydroquinate => 3-Dehydroshikimate + H2O  (cytosol)
   Genes: JOKHFD_02279 or JOKHFD_04005

4. Shikimate dehydrogenase, EC 1.1.1.25, 1.1.1.282
   3-Dehydroshikimate + H+ + NADPH <=> NADP+ + Shikimate  (cytosol)
   Genes: JOKHFD_04000

5. Shikimate kinase, EC 2.7.1.71
   ATP + Shikimate => ADP + H+ + Shikimate 5-phosphate  (cytosol)
   Genes: JOKHFD_04003

6. 3-phosphoshikimate 1-carboxyvinyltransferase, EC 2.5.1.19
   Phosphoenolpyruvate + Shikimate 5-phosphate <=> 5-O-(1-Carboxyvinyl)-3-phosphoshikimate + Phosphate  (cytosol)
   Genes: JOKHFD_00440

7. Chorismate synthase, EC 4.2.3.5
   5-O-(1-Carboxyvinyl)-3-phosphoshikimate => Chorismate + Phosphate  (cytosol)
   Genes: JOKHFD_04002

8. Anthranilate synthase, EC 4.1.3.27
   Chorismate + L-Glutamine => Anthranilate + L-Glutamate + H+ + Pyruvate  (cytosol)
   Genes: JOKHFD_01550 or (JOKHFD_01549 and JOKHFD_01550)

9. Anthranilate phosphoribosyltransferase, EC 2.4.2.18
   Anthranilate + 5-Phospho-alpha-D-ribose 1-diphosphate => Diphosphate + N-(5-Phospho-D-ribosyl)anthranilate  (cytosol)
   Genes: JOKHFD_00154

10. Phosphoribosylanthranilate isomerase (irreversible), EC 5.3.1.24
   N-(5-Phospho-D-ribosyl)anthranilate => 1-(2-Carboxyphenylamino)-1-deoxy-D-ribulose 5-phosphate  (cytosol)
   Genes: JOKHFD_00030 or JOKHFD_01459

11. Indole-3-glycerol-phosphate synthase, EC 4.1.1.48
   1-(2-Carboxyphenylamino)-1-deoxy-D-ribulose 5-phosphate + H+ => C'-(3-Indolyl)-glycerol 3-phosphate + CO2 + H2O  (cytosol)
   Genes: JOKHFD_01550 or JOKHFD_04124

12. Tryptophan synthase (indoleglycerol phosphate), EC 4.2.1.20
   C'-(3-Indolyl)-glycerol 3-phosphate + L-Serine => Glyceraldehyde 3-phosphate + H2O + L-Tryptophan  (cytosol)
   Genes: JOKHFD_04125 and JOKHFD_04126

13. Tryptophanase (L-tryptophan), EC 4.1.99.1
   H2O + L-Tryptophan <=> Indole + Ammonium + Pyruvate  (cytosol)

14. Tryptophan synthase (indole), EC 4.2.1.122, 4.2.1.20
   Indole + L-Serine => H2O + L-Tryptophan  (cytosol)
   Genes: JOKHFD_04125 and JOKHFD_04126

15. Tryptophan synthase (indoleglycerol phosphate), EC 4.1.2.8, 4.2.1.20
   C'-(3-Indolyl)-glycerol 3-phosphate => Glyceraldehyde 3-phosphate + Indole  (cytosol)
   Genes: JOKHFD_04125 and JOKHFD_04126

16. Phenylalanine transaminase, EC 2.6.1.1, 2.6.1.5, 2.6.1.57, 2.6.1.9
   2-Oxoglutarate + L-Phenylalanine <=> L-Glutamate + Phenylpyruvate  (cytosol)
   Genes: JOKHFD_01755 or JOKHFD_02062

17. Tyrosine transaminase, EC 2.6.1.1, 2.6.1.5, 2.6.1.57, 2.6.1.9
   2-Oxoglutarate + L-Tyrosine <=> 3-(4-Hydroxyphenyl)pyruvate + L-Glutamate  (cytosol)
   Genes: JOKHFD_01755 or JOKHFD_02062

18. Chorismate mutase, EC 5.4.99.5
   Chorismate => Prephenate  (cytosol)
   Genes: JOKHFD_01873 or JOKHFD_03931

19. Prephenate dehydratase, EC 4.2.1.51, 4.2.1.91
   H+ + Prephenate => CO2 + H2O + Phenylpyruvate  (cytosol)
   Genes: JOKHFD_01873

20. Indole 3 pyruvate decarboxylase, EC 4.1.1.43, 4.1.1.74
   H+ + Indolepyruvate <=> CO2 + Indole 3 acetaldehyde  (cytosol)

Genes: JOKHFD_00154, JOKHFD_01550, JOKHFD_01549, JOKHFD_01873, JOKHFD_03931, JOKHFD_04002, JOKHFD_00102, JOKHFD_04004, JOKHFD_02279, JOKHFD_04005, JOKHFD_04124, JOKHFD_01755, JOKHFD_02062, JOKHFD_00030, JOKHFD_01459, JOKHFD_00440, JOKHFD_04000, JOKHFD_04003, JOKHFD_04125, JOKHFD_04126